A KEGG organism pathway
Organism: Mycobacterium canettii CIPT 140070008 (Prokaryotes > Bacteria > Actinomycetota > Mycobacterium)
Derived from the reference map by orthology, which does not show that the pathway is active here.

## Reactions
* 3-Oxo-OPC8-CoA => OPC6-CoA. OPC6-CoA + Acetyl-CoA <=> CoA + 3-Oxo-OPC8-CoA (R07891, EC 2.3.1.16). Catalysed by acetyl-CoA acyltransferase: ltp (BN43_40478), fadA (BN43_90044), fadA (BN43_90054).
* 3-Oxo-OPC6-CoA => OPC4-CoA. OPC4-CoA + Acetyl-CoA <=> CoA + 3-Oxo-OPC6-CoA (R07895, EC 2.3.1.16). Catalysed by acetyl-CoA acyltransferase: ltp, fadA.
* 3-Oxo-OPC4-CoA => (+)-7-Isojasmonic acid CoA. (+)-7-Isojasmonic acid CoA + Acetyl-CoA <=> CoA + 3-Oxo-OPC4-CoA (R07899, EC 2.3.1.16). Catalysed by acetyl-CoA acyltransferase: ltp, fadA.

This pathway is alpha-Linolenic acid metabolism - Mycobacterium canettii CIPT 140070008.
KEGG pathway mcv00592
Class: Metabolism > Lipid metabolism
